One subsystem of AGORA2 Staphylococcus aureus subsp aureus MSSA476, a genome-scale metabolic model of Staphylococcus aureus subsp aureus MSSA476, version 2.01: 3 reactions and 3 genes.

- L-arabinitol + NADP+ ⇌ L-arabinose + H+ + NADPH in the cytosol. L-arabinitol:NADP oxidoreductase (EC 1.1.1.21), encoded by SAS_RS09095 or SAS_RS03585.
- L-Ribulose 5-phosphate ⇌ L-Xylulose 5-phosphate in the cytosol. L-ribulose-5-phosphate 3-epimerase (EC 5.1.3.22, 5.-.-.-), encoded by 282459.5.1202_38.peg.
- H2O + 2 NAD+ + UDPglucose ⇌ 3 H+ + 2 NADH + UDP-D-glucuronate in the cytosol. UDPglucoseNAD+ oxidoreductase (EC 1.1.1.22), no gene assigned.

Genes: SAS_RS09095, SAS_RS03585, 282459.5.1202_38.peg

Subsystem: Pentose and glucuronate interconversions